filtered-Reactions.tbl (DriesClose/Validation-PaRMMoSaHN): glutathione-glutaredoxin redox reactions
Organism: an organism or community that the file does not name
3 reactions.

1. Glutathione:protein-disulfide oxidoreductase (rxn06256_c0), EC 1.8.4.2
   2 GSH + Insulin <-> Oxidized glutathione + Insulin dithiol  (cytosol)

2. Glutathione:protein-disulfide oxidoreductase (rxn06527_c0), EC 1.8.4.2
   Oxidized glutathione + Protein dithiol <-> 2 GSH + Protein disulfide  (cytosol)

3. glutaredoxin reductase (rxn08670_c0), EC 1.8.4.2
   2 GSH + glutaredoxin (oxidized) <-> Oxidized glutathione + glutaredoxin (reduced)  (cytosol)